SRR9274579.asm1 (Gibbons-Lab/2021_microbiome_course_data): Transport, Outer Membrane
Organism: an organism or community that the file does not name
27 reactions and 1 gene.
The model file names no subsystems; reactions are grouped by the subsystem or pathway that their identifiers have in BiGG, VMH, KEGG or MetaCyc, so a group may be only a fragment of its pathway.

1. 1,4-alpha-D-glucan transport via diffusion (extracellular to periplasm) irreversible, EC 2.4.1.161
   1,4-alpha-D-glucan [extracellular space] → 1,4-alpha-D-glucan [periplasm]

2. 2 5 diketo D gluconate transport via diffusion  extracellular to periplasm
   2,5-diketo-D-gluconate [extracellular space] ⇌ 2,5-diketo-D-gluconate [periplasm]

3. Ketogluconate transport via diffusion  extracellular to periplasm
   2-Dehydro-D-gluconate [extracellular space] ⇌ 2-Dehydro-D-gluconate [periplasm]

4. Adenosine transport via diffusion (extracellular to periplasm)
   Adenosine [extracellular space] ⇌ Adenosine [periplasm]

5. Ampicilin transport  extracellular
   Ampicillin [extracellular space] ⇌ Ampicillin [periplasm]

6. Chloramphenicol transport via TolC system
   Chloramphenicol [periplasm] + H+ [periplasm] → Chloramphenicol [extracellular space] + H+ [cytosol]
   Genes: k141_222_1

7. Co transport via diffusion (extracellular to periplasm)
   Carbon monoxide [extracellular space] ⇌ Carbon monoxide [periplasm]
   Genes: none (spontaneous)

8. Creatine transport via diffusion  extracellular to periplasm
   Creatine cytosol [extracellular space] ⇌ Creatine cytosol [periplasm]

9. Ferric-dicitrate transport via ton system (extracellular)
   Fe(III)dicitrate [extracellular space] + H+ [periplasm] → Fe(III)dicitrate [periplasm] + H+ [cytosol]

10. Fe-enterobactin transport via ton system (extracellular)
   Fe-enterobactin [extracellular space] + H+ [periplasm] → Fe-enterobactin [periplasm] + H+ [cytosol]

11. Glutarate transport via diffusion  extracellular to periplasm
   Glutarate [extracellular space] ⇌ Glutarate [periplasm]

12. Bicarbonate transport via diffusion (extracellular to periplasm)
   Bicarbonate [extracellular space] ⇌ Bicarbonate [periplasm]

13. Indole 3 acetate transport  exterior
   Indole 3 acetate [periplasm] ⇌ Indole 3 acetate [extracellular space]

14. MaltoseMaltotriose transport via diffusion (extracellular to periplasm) irreversible
   Maltose [extracellular space] → Maltose [periplasm]

15. 1-O-methyl-Beta-D-glucuronate via diffusion (extracellular)
   1-O-methyl-Beta-D-glucuronate [extracellular space] ⇌ 1-O-methyl-Beta-D-glucuronate [periplasm]

16. M xylene  outer membrane porin transport
   M-Xylene [extracellular space] ⇌ M-Xylene [periplasm]

17. Phenylethanol transport difusion
   Phenylethyl alcohol [extracellular space] ⇌ Phenylethyl alcohol [periplasm]

18. Protoheme transport irreversible out via diffusion (periplasm to extracellular)
   Protoheme [periplasm] → Protoheme [extracellular space]

19. P xylene  outer membrane porin transport
   P-methyltoluene [extracellular space] ⇌ P-methyltoluene [periplasm]

20. R 3 Hydroxy acid transport diffusion C140  extracellularperiplasm
   3 Hydroxytetradecanoic acid [periplasm] ⇌ 3 Hydroxytetradecanoic acid [extracellular space]

21. R 3 Hydroxy acid transport diffusion C60  extracellular to periplasm
   3 hydroxyhexanoic acid [periplasm] ⇌ 3 hydroxyhexanoic acid [extracellular space]

22. R 3 Hydroxy acid transport diffusion C80  extracellular to periplasm
   3 hydroxyoctanoic acid [periplasm] ⇌ 3 hydroxyoctanoic acid [extracellular space]

23. Salmochelin S4 Fe III transport via ton system extracellular
   H+ [periplasm] + Salmochelin-S4-Fe-III [extracellular space] → H+ [cytosol] + Salmochelin-S4-Fe-III [periplasm]

24. Trinitrotoluene transport via diffusion  extracellular to periplasm  irreversible
   2 4 6 Trinitrotoluene [extracellular space] → 2 4 6 Trinitrotoluene [periplasm]

25. Toluene  outer membrane porin transport
   Toluene [extracellular space] ⇌ Toluene [periplasm]

26. Tetracycline transport via TolC system
   H+ [periplasm] + Tetracycline [periplasm] → H+ [cytosol] + Tetracycline [extracellular space]
   Genes: k141_222_1

27. Uridine transport via diffusion (extracellular to periplasm)
   Uridine [extracellular space] ⇌ Uridine [periplasm]